Cardiolipin Biosynthesis CL(i-13:0/16:0/a-21:0/25:0) (SMP0315476)

Organism: Mus musculus
Category: Metabolite Pathway / Metabolic

Summary:
Cardiolipin (CL) is an important component of the inner mitochondrial membrane where it constitutes about 20% of the total lipid composition. It is essential for the optimal function of numerous enzymes that are involved in mitochondrial energy metabolism (Wikipedia). Cardiolipin biosynthesis occurs mainly in the mitochondria, but there also exists an alternative synthesis route for CDP-diacylglycerol that takes place in the endoplasmic reticulum. This second route may supplement this pathway. All membrane-localized enzymes are coloured dark green in the image. First, dihydroxyacetone phosphate (or glycerone phosphate) from glycolysis is used by the cytosolic enzyme glycerol-3-phosphate dehydrogenase [NAD(+)] to synthesize sn-glycerol 3-phosphate. Second, the mitochondrial outer membrane enzyme glycerol-3-phosphate acyltransferase esterifies an acyl-group to the sn-1 position of sn-glycerol 3-phosphate to form 1-acyl-sn-glycerol 3-phosphate (lysophosphatidic acid or LPA). Third, the enzyme 1-acyl-sn-glycerol-3-phosphate acyltransferase converts LPA into phosphatidic acid (PA or 1,2-diacyl-sn-glycerol 3-phosphate) by esterifying an acyl-group to the sn-2 position of the glycerol backbone. PA is then transferred to the inner mitochondrial membrane to continue cardiolipin synthesis. Fourth, magnesium-dependent phosphatidate cytidylyltransferase catalyzes the conversion of PA into CDP-diacylglycerol. Fifth, CDP-diacylglycerol--glycerol-3-phosphate 3-phosphatidyltransferase synthesizes phosphatidylglycerophosphate (PGP). Sixth, phosphatidylglycerophosphatase and protein-tyrosine phosphatase dephosphorylates PGP to form phosphatidylglycerol (PG). Last, cardiolipin synthase catalyzes the synthesis of cardiolipin by transferring a phosphatidyl group from a second CDP-diacylglycerol to PG. It requires a divalent metal cation cofactor.

References:
PMID 3027100, PMID 3755721, PMID 3015943, PMID 1721057, PMID 16682971, PMID 16141072